One subsystem of AGORA2 Staphylococcus aureus subsp aureus IS 3, a genome-scale metabolic model of Staphylococcus aureus subsp aureus IS 3, version 2.01: 20 reactions and 19 genes.

1. Deoxyribokinase, EC 2.7.1.15
   ATP + 2-deoxy-D-ribose => 2-deoxy-D-ribose 5-phosphate(2-) + ADP + H+  (cytosol)
   Genes: IS3_RS11335
   Rhea 30874; KEGG R02750; MetaNetX MNXR97781

2. 2-Deoxy-D-ribose-5-phosphate acetaldehyde-lyase, EC 4.1.2.4
   2-deoxy-D-ribose 5-phosphate(2-) <=> Acetaldehyde + Glyceraldehyde 3-phosphate  (cytosol)
   Genes: IS3_RS09340 or IS3_RS14840
   MetaNetX MNXR50871

3. Transaldolase, EC 2.2.1.2
   Glyceraldehyde 3-phosphate + Sedoheptulose 7-phosphate <=> D-Erythrose 4-phosphate + D-Fructose 6-phosphate  (cytosol)
   Genes: 904775.3.963_41.peg
   KEGG R01827; MetaNetX MNXR104715

4. Sedoheptulose 1,7-bisphosphate D-glyceraldehyde-3-phosphate-lyase, EC 4.1.2.13
   Sedoheptulose 1,7-bisphosphate <=> Dihydroxyacetone phosphate + D-Erythrose 4-phosphate  (cytosol)
   Genes: IS3_RS09275 or IS3_RS04725
   MetaNetX MNXR2186

5. Transketolase, EC 2.2.1.1
   D-Erythrose 4-phosphate + D-xylulose 5-phosphate(2-) <=> D-Fructose 6-phosphate + Glyceraldehyde 3-phosphate  (cytosol)
   Genes: 904775.3.355_42.peg
   KEGG R01830; MetaNetX MNXR104869

6. Transketolase, EC 2.2.1.1
   alpha-D-Ribose 5-phosphate + D-xylulose 5-phosphate(2-) <=> Glyceraldehyde 3-phosphate + Sedoheptulose 7-phosphate  (cytosol)
   Genes: 904775.3.355_42.peg
   MetaNetX MNXR104868

7. ATPSedoheptulose 7-phosphate 1-phosphotransferase, EC 2.7.1.11
   ATP + Sedoheptulose 7-phosphate => ADP + H+ + Sedoheptulose 1,7-bisphosphate  (cytosol)
   Genes: IS3_RS08380
   MetaNetX MNXR4174

8. 2-Deoxy-D-Ribose 1-Phosphate 1, 5-Phosphomutase Ec:5.4.2.7
   2-Deoxy-D-ribose 1-phosphate <=> 2-deoxy-D-ribose 5-phosphate(2-)  (cytosol)
   Genes: IS3_RS14845
   MetaNetX MNXR4396

9. glucose 6-phosphate dehydrogenase
   D-Glucose 6-phosphate + NADP+ => 6-phospho-D-glucono-1,5-lactone + H+ + NADPH  (cytosol)
   Genes: IS3_RS17195

10. 6-Phosphogluconolactonase, EC 3.1.1.31
   6-phospho-D-glucono-1,5-lactone + H2O => 6-Phospho-D-gluconate + H+  (cytosol)
   Genes: 904775.3.2416_32.peg
   Rhea 12559; KEGG R02035; MetaNetX MNXR102539

11. Phosphogluconate Dehydrogenase, EC 1.1.1.351, 1.1.1.44
   6-Phospho-D-gluconate + NADP+ => CO2 + NADPH + D-ribulose 5-phosphate(2-)  (cytosol)
   Genes: 904775.3.2539_18.peg
   Rhea 10119; KEGG R01528; MetaNetX MNXR100389

12. Ribulose 5-Phosphate 3-Epimerase, EC 5.1.3.1
   D-ribulose 5-phosphate(2-) <=> D-xylulose 5-phosphate(2-)  (cytosol)
   Genes: IS3_RS06195
   KEGG R01529; MetaNetX MNXR104083

13. Ribose-5-Phosphate Isomerase, EC 5.3.1.6
   alpha-D-Ribose 5-phosphate <=> D-ribulose 5-phosphate(2-)  (cytosol)
   Genes: IS3_RS07700
   MetaNetX MNXR104084

14. gluconokinase, EC 2.7.1.12
   ATP + D-gluconate => 6-Phospho-D-gluconate + ADP + H+  (cytosol)
   Genes: IS3_RS04185
   Rhea 19436; KEGG R01737; MetaNetX MNXR100390

15. Phosphopentomutase, EC 5.4.2.-, 5.4.2.2, 5.4.2.7
   alpha-D-Ribose 1-phosphate <=> alpha-D-Ribose 5-phosphate  (cytosol)
   Genes: IS3_RS14845
   MetaNetX MNXR103115

16. Phosphoribosylpyrophosphate Synthetase, EC 2.7.6.1
   ATP + alpha-D-Ribose 5-phosphate <=> AMP + H+ + 5-Phospho-alpha-D-ribose 1-diphosphate  (cytosol)
   Genes: IS3_RS06655
   MetaNetX MNXR103215

17. Ribokinase, EC 2.7.1.15
   ATP + D-ribose => ADP + H+ + alpha-D-Ribose 5-phosphate  (cytosol)
   Genes: IS3_RS11335
   MetaNetX MNXR103431

18. D-Ribulokinase, EC 2.7.1.47
   ATP + D-ribulose => ADP + H+ + D-ribulose 5-phosphate(2-)  (cytosol)
   Genes: IS3_RS13265

19. L-ribulokinase (L-ribulose), EC 2.7.1.16
   ATP + L-Ribulose => ADP + H+ + L-Ribulose 5-phosphate  (cytosol)
   Genes: IS3_RS13265
   MetaNetX MNXR5448

20. Xylitol Dehydrogenase (D-Xyulose-Forming), EC 1.1.1.9
   NAD+ + xylitol <=> H+ + NADH + D-xylulose  (cytosol)
   Genes: IS3_RS11420 or IS3_RS11400
   MetaNetX MNXR84426

Subsystem: Pentose phosphate pathway